Metabolic pathways - Pedobacter gandavensis (part 6 of 7)
KEGG pathway pgj01100
Organism: Pedobacter gandavensis (Prokaryotes > Bacteria > Bacteroidota > Pedobacter)
The steps and any description are KEGG's general ones. This genome's genes are matched to them by orthology.

Further reactions:
* 3-Methyl-2-oxobutanoic acid <=> [Dihydrolipoyllysine-residue (2-methylpropanoyl)transferase] S-(2-methylpropanoyl)dihydrolipoyllysine. 3-Methyl-2-oxobutanoic acid + Enzyme N6-(lipoyl)lysine <=> [Dihydrolipoyllysine-residue (2-methylpropanoyl)transferase] S-(2-methylpropanoyl)dihydrolipoyllysine + CO2 (R01701, EC 1.2.4.4). Catalysed by 2-oxoisovalerate dehydrogenase E1 component: QG516_12860.
* 2-Oxobutanoate <=> 2-(alpha-Hydroxypropyl)thiamine diphosphate. 2-Oxobutanoate + Thiamin diphosphate <=> 2-(alpha-Hydroxypropyl)thiamine diphosphate + CO2 (R10996, EC 1.2.4.4). Catalysed by 2-oxoisovalerate dehydrogenase E1 component: QG516_12860.
* 2-(alpha-Hydroxypropyl)thiamine diphosphate <=> Enzyme N6-(S-propyldihydrolipoyl)lysine. 2-(alpha-Hydroxypropyl)thiamine diphosphate + Enzyme N6-(lipoyl)lysine <=> Enzyme N6-(S-propyldihydrolipoyl)lysine + Thiamin diphosphate (R10997, EC 1.2.4.4). Catalysed by 2-oxoisovalerate dehydrogenase E1 component: QG516_12860.
* (S)-3-Methyl-2-oxopentanoic acid <=> L-Isoleucine. L-Isoleucine + NAD+ + H2O <=> (S)-3-Methyl-2-oxopentanoic acid + Ammonia + NADH + H+ (R02196, EC 1.4.1.9). Catalysed by leucine dehydrogenase: QG516_20070.
* (S)-3-Methyl-2-oxopentanoic acid <=> [Dihydrolipoyllysine-residue (2-methylpropanoyl)transferase] S-(2-methylbutanoyl)dihydrolipoyllysine. (S)-3-Methyl-2-oxopentanoic acid + Enzyme N6-(lipoyl)lysine <=> [Dihydrolipoyllysine-residue (2-methylpropanoyl)transferase] S-(2-methylbutanoyl)dihydrolipoyllysine + CO2 (R04225, EC 1.2.4.4). Catalysed by 2-oxoisovalerate dehydrogenase E1 component: QG516_12860.
* alpha-D-Glucose <=> D-Fructose (R00878, EC 5.3.1.5). Catalysed by xylose isomerase: xylA (QG516_00410).
* D-Fructose <=> D-Fructose 6-phosphate. ATP + D-Fructose <=> ADP + D-Fructose 6-phosphate (R00760, EC 2.7.1.4). Catalysed by fructokinase: QG516_02595.
* D-Fructose 1-phosphate <=> Glycerone phosphate. D-Fructose 1-phosphate <=> Glycerone phosphate + D-Glyceraldehyde (R02568, EC 4.1.2.13). Catalysed by fructose-bisphosphate aldolase, class I: QG516_06820; fructose-bisphosphate aldolase, class II: fbaA; fructose-bisphosphate aldolase, class I: QG516_25385.
* alpha-D-Glucose <=> beta-D-Glucose (R01602, EC 5.1.3.3). Catalysed by aldose 1-epimerase: QG516_00810, QG516_21905.
* beta-D-Glucose <=> beta-D-Glucose 6-phosphate. ATP + beta-D-Glucose <=> ADP + beta-D-Glucose 6-phosphate (R01600, EC 2.7.1.2). Catalysed by glucokinase: QG516_06575.
* beta-D-Glucose <=> beta-D-Glucose 6-phosphate. Polyphosphate + beta-D-Glucose <=> Polyphosphate + beta-D-Glucose 6-phosphate (R02187, EC 2.7.1.63). Catalysed by polyphosphate glucokinase: QG516_22785.
* alpha-D-Glucose <=> Dextrin. Dextrin + H2O <=> D-Glucose + Dextrin (R01791, EC 3.2.1.3). Catalysed by glucan 1,4-alpha-glucosidase: QG516_01845.
* CTP <=> CMP. CTP + H2O <=> CMP + Diphosphate (R00515, EC 3.6.1.-). Catalysed by nucleoside triphosphate pyrophosphatase: QG516_09685.
* CMP <=> Cytidine. CMP + H2O <=> Cytidine + Orthophosphate (R00511, EC 3.1.3.5). Catalysed by 5'-nucleotidase: QG516_00530, QG516_01565, QG516_06400; 5'/3'-nucleotidase: surE.
* Cytidine <=> Uridine. Cytidine + H2O <=> Uridine + Ammonia (R01878, EC 3.5.4.5). Catalysed by cytidine deaminase: QG516_10725.
* Cytidine <=> Cytosine. Cytidine + Orthophosphate <=> Cytosine + alpha-D-Ribose 1-phosphate (R02296, EC 2.4.2.2). Catalysed by purine/pyrimidine-nucleoside phosphorylase: QG516_19865.
* CMP <=> Cytidine. ATP + Cytidine <=> ADP + CMP (R00513, EC 2.7.1.48). Catalysed by uridine kinase: QG516_08020.
* CMP <=> Cytidine. UTP + Cytidine <=> UDP + CMP (R00516). Catalysed by uridine kinase: QG516_08020.
* CMP <=> Cytidine. GTP + Cytidine <=> GDP + CMP (R00517, EC 2.7.1.48). Catalysed by uridine kinase: QG516_08020.
* CMP <=> Cytidine. dATP + Cytidine <=> dADP + CMP (R01548). Catalysed by uridine kinase: QG516_08020.
* CMP <=> Cytidine. dGTP + Cytidine <=> dGDP + CMP (R02091). Catalysed by uridine kinase: QG516_08020.
* CMP <=> Cytidine. dCTP + Cytidine <=> dCDP + CMP (R02371). Catalysed by uridine kinase: QG516_08020.
* CMP <=> Cytidine. dUTP + Cytidine <=> dUDP + CMP (R02372). Catalysed by uridine kinase: QG516_08020.
* CDP <=> CMP. ATP + CMP <=> ADP + CDP (R00512, EC 2.7.4.25). Catalysed by CMP/dCMP kinase: cmk (QG516_19360).
* dCTP <=> dUTP. dCTP + H2O <=> dUTP + Ammonia (R02325, EC 3.5.4.13). Catalysed by dCTP deaminase: dcd (QG516_16170).
* dUMP <=> dCMP. dCMP + H2O <=> dUMP + Ammonia (R01663, EC 3.5.4.12). Catalysed by dCMP deaminase: QG516_18680.
* L-Serine <=> Dehydroalanine. L-Serine <=> Dehydroalanine + H2O (R00590, EC 4.3.1.17). Catalysed by L-serine dehydratase: QG516_16200.
* L-Serine <=> L-Cysteine. L-Serine + Hydrogen sulfide <=> L-Cysteine + H2O (R00891, EC 4.2.1.22). Catalysed by cystathionine beta-synthase: QG516_20255.
* L-Serine <=> 5,10-Methylenetetrahydromethanopterin. L-Serine + 5,6,7,8-Tetrahydromethanopterin <=> 5,10-Methylenetetrahydromethanopterin + Glycine + H2O (R09099, EC 2.1.2.1). Catalysed by glycine hydroxymethyltransferase: glyA.
* Chitin <=> N-Acetyl-D-glucosamine. Chitin + H2O <=> N-Acetyl-D-glucosamine + Chitin (R01206, EC 3.2.1.14). Catalysed by chitinase: QG516_01480.
* N-Acetyl-D-glucosamine <=> N-Acetyl-D-mannosamine (R01207, EC 5.1.3.8). Catalysed by N-acylglucosamine 2-epimerase: QG516_01225.
* Chitin <=> Chitobiose. Chitin + H2O <=> Chitobiose + Chitin (R02334, EC 3.2.1.14). Catalysed by chitinase: QG516_01480.
* Chitobiose <=> N-Acetyl-D-glucosamine. Chitobiose + H2O <=> 2 N-Acetyl-D-glucosamine (R00022, EC 3.2.1.52). Catalysed by beta-N-acetylhexosaminidase: QG516_14140; hexosaminidase: QG516_00085, QG516_01285, QG516_01940, QG516_03060, QG516_04340, QG516_08285, QG516_08370, QG516_11990, QG516_13045, QG516_18780, QG516_18785, QG516_19240, QG516_22585, QG516_23530.
* Uroporphyrinogen I <=> Coproporphyrinogen I. Uroporphyrinogen I <=> Coproporphyrinogen I + 4 CO2 (R04972, EC 4.1.1.37). Catalysed by uroporphyrinogen decarboxylase: hemE.
* Protoporphyrin <=> Magnesium protoporphyrin. ATP + Protoporphyrin + Magnesium cation + H2O <=> ADP + Orthophosphate + Magnesium protoporphyrin + 2 H+ (R03877, EC 6.6.1.1). Catalysed by magnesium chelatase subunit I: QG516_16630.
* Heme <=> Heme O. Heme + H2O + trans,trans-Farnesyl diphosphate <=> Heme O + Diphosphate (R07411, EC 2.5.1.141). Catalysed by heme o synthase: cyoE (QG516_16540).
* Heme O <=> Heme A. Heme O + H2O + 2 Acceptor <=> Heme A + 2 Reduced acceptor (R07412, EC 1.17.99.9). Catalysed by heme a synthase: QG516_15455, QG516_16535.
* Hydroxyproline <=> L-1-Pyrroline-3-hydroxy-5-carboxylate. Hydroxyproline + NAD+ <=> L-1-Pyrroline-3-hydroxy-5-carboxylate + NADH + H+ (R03291, EC 1.5.1.2). Catalysed by pyrroline-5-carboxylate reductase: proC.
* Hydroxyproline <=> L-1-Pyrroline-3-hydroxy-5-carboxylate. Hydroxyproline + NADP+ <=> L-1-Pyrroline-3-hydroxy-5-carboxylate + NADPH + H+ (R03293, EC 1.5.1.2). Catalysed by pyrroline-5-carboxylate reductase: proC.
* alpha-D-Ribose 1-phosphate <=> D-Ribose 5-phosphate (R01057, EC 5.4.2.2). Catalysed by phosphoglucomutase: QG516_24430.
* UMP <=> UTP. UTP + H2O <=> UMP + Diphosphate (R00662, EC 3.6.1.-). Catalysed by nucleoside triphosphate pyrophosphatase: QG516_09685.
* UMP <=> Uridine. UMP + H2O <=> Uridine + Orthophosphate (R00963, EC 3.1.3.5). Catalysed by 5'-nucleotidase: QG516_00530, QG516_01565, QG516_06400; 5'/3'-nucleotidase: surE.
* UMP <=> Uracil. UMP + Diphosphate <=> Uracil + 5-Phospho-alpha-D-ribose 1-diphosphate (R00966, EC 2.4.2.9). Catalysed by uracil phosphoribosyltransferase: upp (QG516_13460); pyrimidine operon attenuation protein / uracil phosphoribosyltransferase: QG516_11795, pyrR (QG516_19230).
* UMP <=> Uridine. UTP + Uridine <=> UDP + UMP (R00967). Catalysed by uridine kinase: QG516_08020.
* UMP <=> Uridine. GTP + Uridine <=> GDP + UMP (R00968, EC 2.7.1.48). Catalysed by uridine kinase: QG516_08020.
* UMP <=> Uridine. ITP + Uridine <=> IDP + UMP (R00970). Catalysed by uridine kinase: QG516_08020.
* UMP <=> Uridine. dGTP + Uridine <=> dGDP + UMP (R01880). Catalysed by uridine kinase: QG516_08020.
* UMP <=> Uridine. dTTP + Uridine <=> dTDP + UMP (R02097). Catalysed by uridine kinase: QG516_08020.
* UMP <=> Uridine. dCTP + Uridine <=> dCDP + UMP (R02327). Catalysed by uridine kinase: QG516_08020.
* UMP <=> Uridine. dUTP + Uridine <=> dUDP + UMP (R02332). Catalysed by uridine kinase: QG516_08020.
* Thiamin diphosphate <=> Thiamin monophosphate. Thiamin diphosphate + H2O <=> Thiamin monophosphate + Orthophosphate (R00615, EC 3.6.1.-). Catalysed by ribosome biogenesis GTPase / thiamine phosphate phosphatase: rsgA.
* Thiamin diphosphate <=> Thiamin triphosphate. Thiamin diphosphate + ADP <=> Thiamin triphosphate + AMP (R11319, EC 2.7.4.3). Catalysed by adenylate kinase: QG516_10380.
* 1-Phosphatidyl-D-myo-inositol <=> Inositol 1-phosphate. 1-Phosphatidyl-D-myo-inositol + H2O <=> Inositol 1-phosphate + 1,2-Diacyl-sn-glycerol (R03332, EC 3.1.4.3). Catalysed by phospholipase C: QG516_06520, QG516_16905.
* Inositol 1-phosphate <=> myo-Inositol. Inositol 1-phosphate + H2O <=> myo-Inositol + Orthophosphate (R01185, EC 3.1.3.25). Catalysed by myo-inositol-1(or 4)-monophosphatase: QG516_08120.
* myo-Inositol <=> 2,4,6/3,5-Pentahydroxycyclohexanone. myo-Inositol + NAD+ <=> 2,4,6/3,5-Pentahydroxycyclohexanone + NADH + H+ (R01183, EC 1.1.1.18). Catalysed by myo-inositol 2-dehydrogenase / D-chiro-inositol 1-dehydrogenase: QG516_18990.
* Menaquinone <=> Menaquinol. Menaquinone + H+ + NADH <=> Menaquinol + NAD+ (R02964, EC 1.6.5.2). Catalysed by NAD(P)H dehydrogenase (quinone): QG516_01325; NAD(P)H dehydrogenase (quinone): QG516_05880.
* 2-Polyprenyl-6-methoxy-1,4-benzoquinone <=> 2-Polyprenyl-3-methyl-6-methoxy-1,4-benzoquinone. 2-Polyprenyl-6-methoxy-1,4-benzoquinone + S-Adenosyl-L-methionine <=> 2-Polyprenyl-3-methyl-6-methoxy-1,4-benzoquinone + S-Adenosyl-L-homocysteine (R08774). Catalysed by demethylmenaquinone methyltransferase / 2-methoxy-6-polyprenyl-1,4-benzoquinol methylase: ubiE.
* Links Ubiquinol and Ubiquinone. 2 Ubiquinol + Oxygen + 4 H+ <=> 2 Ubiquinone + 2 H2O + 4 H+ (R11325, EC 7.1.1.7). Catalysed by cytochrome bd ubiquinol oxidase subunit I: QG516_20005; cytochrome bd ubiquinol oxidase subunit II: QG516_20010.
* meso-2,6-Diaminoheptanedioate <=> UDP-N-acetylmuramoyl-L-alanyl-gamma-D-glutamyl-meso-2,6-diaminopimelate. ATP + UDP-N-acetylmuramoyl-L-alanyl-D-glutamate + meso-2,6-Diaminoheptanedioate <=> ADP + Orthophosphate + UDP-N-acetylmuramoyl-L-alanyl-gamma-D-glutamyl-meso-2,6-diaminopimelate (R02788, EC 6.3.2.13). Catalysed by UDP-N-acetylmuramoyl-L-alanyl-D-glutamate--2,6-diaminopimelate ligase: QG516_10270.
* UDP-N-acetylmuramoyl-L-alanyl-gamma-D-glutamyl-meso-2,6-diaminopimelate <=> UDP-N-acetylmuramoyl-L-alanyl-D-glutamyl-6-carboxy-L-lysyl-D-alanyl-D-alanine. ATP + UDP-N-acetylmuramoyl-L-alanyl-gamma-D-glutamyl-meso-2,6-diaminopimelate + D-Alanyl-D-alanine <=> ADP + Orthophosphate + UDP-N-acetylmuramoyl-L-alanyl-D-glutamyl-6-carboxy-L-lysyl-D-alanyl-D-alanine (R04617, EC 6.3.2.10). Catalysed by Alr-MurF fusion protein: QG516_08760; UDP-N-acetylmuramoyl-tripeptide--D-alanyl-D-alanine ligase: murF (QG516_15150).
* UDP-N-acetylmuramoyl-L-alanyl-D-glutamyl-6-carboxy-L-lysyl-D-alanyl-D-alanine <=> Undecaprenyl-diphospho-N-acetylmuramoyl-L-alanyl-D-glutamyl-meso-2,6-diaminopimeloyl-D-alanyl-D-alanine. UDP-N-acetylmuramoyl-L-alanyl-D-glutamyl-6-carboxy-L-lysyl-D-alanyl-D-alanine + di-trans,poly-cis-Undecaprenyl phosphate <=> UMP + Undecaprenyl-diphospho-N-acetylmuramoyl-L-alanyl-D-glutamyl-meso-2,6-diaminopimeloyl-D-alanyl-D-alanine (R05630, EC 2.7.8.13). Catalysed by phospho-N-acetylmuramoyl-pentapeptide-transferase: mraY (QG516_10265).
* Undecaprenyl-diphospho-N-acetylmuramoyl-L-alanyl-D-glutamyl-meso-2,6-diaminopimeloyl-D-alanyl-D-alanine <=> Undecaprenyl-diphospho-N-acetylmuramoyl-(N-acetylglucosamine)-L-alanyl-D-glutamyl-meso-2,6-diaminopimeloyl-D-alanyl-D-alanine. Undecaprenyl-diphospho-N-acetylmuramoyl-L-alanyl-D-glutamyl-meso-2,6-diaminopimeloyl-D-alanyl-D-alanine + UDP-N-acetyl-alpha-D-glucosamine <=> Undecaprenyl-diphospho-N-acetylmuramoyl-(N-acetylglucosamine)-L-alanyl-D-glutamyl-meso-2,6-diaminopimeloyl-D-alanyl-D-alanine + UDP (R05032, EC 2.4.1.227). Catalysed by UDP-N-acetylglucosamine--N-acetylmuramyl-(pentapeptide) pyrophosphoryl-undecaprenol N-acetylglucosamine transferase: murG (QG516_10250).
* Sucrose <=> D-Glucose + D-Fructose. Sucrose + H2O <=> D-Fructose + D-Glucose (R00801, EC 3.2.1.20). Catalysed by alpha-glucosidase: QG516_10175.
* UDP-glucose <=> alpha,alpha'-Trehalose 6-phosphate. UDP-glucose + alpha-D-Glucose 6-phosphate <=> UDP + alpha,alpha'-Trehalose 6-phosphate (R02737, EC 2.4.1.15). Catalysed by trehalose 6-phosphate synthase/phosphatase: QG516_06080.
* alpha,alpha'-Trehalose 6-phosphate <=> alpha,alpha-Trehalose. alpha,alpha'-Trehalose 6-phosphate + H2O <=> alpha,alpha-Trehalose + Orthophosphate (R02778, EC 3.1.3.12). Catalysed by trehalose 6-phosphate synthase/phosphatase: QG516_06080.
* Cellobiose <=> D-Glucose. Cellobiose + H2O <=> 2 D-Glucose (R00306, EC 3.2.1.21). Catalysed by beta-glucosidase: bglX, QG516_17920, QG516_19050, QG516_21825; beta-glucosidase: QG516_17750.
* Cellodextrin <=> Cellobiose. Cellodextrin + (n-2) H2O <=> (n-2) D-Glucose + Cellobiose (R02887, EC 3.2.1.21). Catalysed by beta-glucosidase: bglX, QG516_17920, QG516_19050, QG516_21825; beta-glucosidase: QG516_17750.
* beta-D-Glucoside <=> D-Glucose. beta-D-Glucoside + H2O <=> D-Glucose + ROH (R03527, EC 3.2.1.21). Catalysed by beta-glucosidase: bglX, QG516_17920, QG516_19050, QG516_21825; beta-glucosidase: QG516_17750.
* D-Glucuronolactone <=> D-Glucarate. D-Glucuronolactone + NAD+ + 2 H2O <=> D-Glucarate + NADH + H+ (R02957, EC 1.2.1.3). Catalysed by aldehyde dehydrogenase (NAD+): QG516_14600, QG516_23180.
* O-Succinyl-L-homoserine <=> 2-Oxobutanoate. O-Succinyl-L-homoserine + H2O <=> 2-Oxobutanoate + Succinate + Ammonia (R00999, EC 2.5.1.48). Catalysed by cystathionine gamma-synthase: QG516_06165.
* O-Succinyl-L-homoserine <=> L-Homocysteine. O-Succinyl-L-homoserine + Hydrogen sulfide <=> L-Homocysteine + Succinate (R01288, EC 2.5.1.48, 2.5.1.-). Catalysed by cystathionine gamma-synthase: QG516_06165; O-succinylhomoserine sulfhydrylase: QG516_20210.
* Indole-3-acetaldehyde <=> Indole-3-acetate. Indole-3-acetaldehyde + NAD+ + H2O <=> Indole-3-acetate + NADH + H+ (R02678, EC 1.2.1.3). Catalysed by aldehyde dehydrogenase (NAD+): QG516_14600, QG516_23180.
* L-Formylkynurenine <=> Formylanthranilate. L-Formylkynurenine + H2O <=> Formylanthranilate + L-Alanine (R03936, EC 3.7.1.3). Catalysed by kynureninase: kynU.
* Anthranilate <=> L-Kynurenine. L-Kynurenine + H2O <=> Anthranilate + L-Alanine (R00987, EC 3.7.1.3). Catalysed by kynureninase: kynU.
* 3-Hydroxyanthranilate <=> Cinnavalininate. 2 3-Hydroxyanthranilate + 4 Oxygen <=> Cinnavalininate + 2 Superoxide + 2 Hydrogen peroxide + 2 H+ (R02670, EC 1.11.1.21, 1.11.1.6). Catalysed by catalase: QG516_04860, QG516_21080; catalase-peroxidase: katG.
* Nicotinate D-ribonucleotide <=> Nicotinate. Nicotinate D-ribonucleotide + Diphosphate + ADP + Orthophosphate <=> Nicotinate + 5-Phospho-alpha-D-ribose 1-diphosphate + ATP + H2O + H+ (R01724, EC 6.3.4.21). Catalysed by nicotinate phosphoribosyltransferase: pncB (QG516_04995).
* Nicotinate D-ribonucleotide <=> Nicotinate D-ribonucleoside. Nicotinate D-ribonucleotide + H2O <=> Nicotinate D-ribonucleoside + Orthophosphate (R03346, EC 3.1.3.5). Catalysed by 5'-nucleotidase: QG516_00530, QG516_01565, QG516_06400; 5'/3'-nucleotidase: surE.
* Nicotinate D-ribonucleoside <=> Nicotinate. Nicotinate D-ribonucleoside + Orthophosphate <=> Nicotinate + alpha-D-Ribose 1-phosphate + H+ (R02295, EC 2.4.2.1). Catalysed by purine-nucleoside phosphorylase: QG516_17710.
* NAD+ <=> NADP+. ATP + NAD+ <=> ADP + NADP+ (R00104, EC 2.7.1.23). Catalysed by NAD+ kinase: QG516_18625.
* NAD+ <=> Nicotinamide. NAD+ + Histone N6-acetyl-L-lysine + H2O <=> Nicotinamide + Histone-L-lysine + O-Acetyl-ADP-ribose + H+ (R10633, EC 2.3.1.286). Catalysed by NAD-dependent protein deacetylase/lipoamidase: QG516_05550.
* NAD+ <=> Nicotinamide. NAD+ + Protein N6-acetyl-L-lysine + H2O <=> Nicotinamide + Protein lysine + O-Acetyl-ADP-ribose + H+ (R10634, EC 2.3.1.286). Catalysed by NAD-dependent protein deacetylase/lipoamidase: QG516_05550.
* dGDP <=> dGTP. dGTP + Pyruvate <=> dGDP + Phosphoenolpyruvate (R01858, EC 2.7.1.40). Catalysed by pyruvate kinase: pyk.
* dGDP <=> dGMP. ATP + dGMP <=> ADP + dGDP (R02090, EC 2.7.4.8). Catalysed by guanylate kinase: gmk.
* dCDP <=> dCMP. ATP + dCMP <=> ADP + dCDP (R01665, EC 2.7.4.25). Catalysed by CMP/dCMP kinase: cmk.
* 4-Methyl-2-oxopentanoate <=> L-Leucine. L-Leucine + H2O + NAD+ <=> 4-Methyl-2-oxopentanoate + Ammonia + NADH + H+ (R01088, EC 1.4.1.9). Catalysed by leucine dehydrogenase: QG516_20070.
* Links Enzyme N6-(lipoyl)lysine + 4-Methyl-2-oxopentanoate and [Dihydrolipoyllysine-residue (2-methylpropanoyl)transferase] S-(3-methylbutanoyl)dihydrolipoyllysine. 4-Methyl-2-oxopentanoate + Enzyme N6-(lipoyl)lysine <=> [Dihydrolipoyllysine-residue (2-methylpropanoyl)transferase] S-(3-methylbutanoyl)dihydrolipoyllysine + CO2 (R01702, EC 1.2.4.4). Catalysed by 2-oxoisovalerate dehydrogenase E1 component: QG516_12860.
* L-Alanine <=> Pyruvate. L-Alanine + NAD+ + H2O <=> Pyruvate + Ammonia + NADH + H+ (R00396, EC 1.4.1.1). Catalysed by alanine dehydrogenase: QG516_14690.
* L-Alanine <=> D-Alanine (R00401, EC 5.1.1.1). Catalysed by Alr-MurF fusion protein: QG516_08760.
* Indole <=> L-Tryptophan. L-Serine + Indole <=> L-Tryptophan + H2O (R00674, EC 4.2.1.20). Catalysed by tryptophan synthase alpha chain: trpA; tryptophan synthase beta chain: trpB.
* Pyridoxal phosphate <=> Pyridoxamine phosphate. Pyridoxamine phosphate + H2O + Oxygen <=> Pyridoxal phosphate + Ammonia + Hydrogen peroxide (R00277, EC 1.4.3.5). Catalysed by pyridoxamine 5'-phosphate oxidase: pdxH.
* D-Gluconic acid <=> D-Glucono-1,5-lactone. D-Glucono-1,5-lactone + H2O <=> D-Gluconic acid (R01519, EC 3.1.1.17). Catalysed by gluconolactonase: QG516_02015.
* D-Gluconic acid <=> 6-Phospho-D-gluconate. ATP + D-Gluconic acid <=> ADP + 6-Phospho-D-gluconate (R01737, EC 2.7.1.12). Catalysed by gluconokinase: QG516_15290.
* 2-Dehydro-3-deoxy-D-gluconate <=> (4S)-4,6-Dihydroxy-2,5-dioxohexanoate. 2-Dehydro-3-deoxy-D-gluconate + NAD+ <=> (4S)-4,6-Dihydroxy-2,5-dioxohexanoate + NADH + H+ (R01542, EC 1.1.1.127). Catalysed by 2-dehydro-3-deoxy-D-gluconate 5-dehydrogenase: QG516_08160.
* O-Phospho-L-serine <=> L-Cysteine. O-Phospho-L-serine + Hydrogen sulfide <=> L-Cysteine + Orthophosphate (R07274, EC 2.5.1.47). Catalysed by cysteine synthase: QG516_01430.
* Thymine <=> Thymidine. Thymidine + Orthophosphate <=> Thymine + 2-Deoxy-D-ribose 1-phosphate (R01570, EC 2.4.2.2). Catalysed by purine/pyrimidine-nucleoside phosphorylase: QG516_19865.
* Thymidine <=> dTMP. ATP + Thymidine <=> ADP + dTMP (R01567, EC 2.7.1.21). Catalysed by thymidine kinase: QG516_18195.
* dTTP <=> dTMP. dTTP + H2O <=> dTMP + Diphosphate (R11323, EC 3.6.1.-). Catalysed by nucleoside triphosphate pyrophosphatase: QG516_09685.
* Thymidine <=> dTMP. dTMP + H2O <=> Thymidine + Orthophosphate (R01569, EC 3.1.3.5). Catalysed by 5'-nucleotidase: QG516_00530, QG516_01565, QG516_06400; 5'/3'-nucleotidase: surE.
* 7,8-Diaminononanoate <=> 8-Amino-7-(carboxyamino)nonanoate. 7,8-Diaminononanoate + CO2 <=> 8-Amino-7-(carboxyamino)nonanoate (R12933, EC 6.3.3.3). Catalysed by dethiobiotin synthetase: bioD.
* 3-Hydroxypimeloyl-CoA <=> 3-Oxopimeloyl-CoA. 3-Hydroxypimeloyl-CoA + NAD+ <=> 3-Oxopimeloyl-CoA + NADH + H+ (R05305, EC 1.1.1.35). Catalysed by 3-hydroxyacyl-CoA dehydrogenase: QG516_12385.
* 3-Oxopimeloyl-CoA <=> Glutaryl-CoA. 3-Oxopimeloyl-CoA + CoA <=> Glutaryl-CoA + Acetyl-CoA (R05586, EC 2.3.1.16). Catalysed by acetyl-CoA acyltransferase: QG516_12380.
* Biotin <=> Biotinyl-5'-AMP. ATP + Biotin <=> Diphosphate + Biotinyl-5'-AMP (R01074, EC 6.3.4.15). Catalysed by BirA family transcriptional regulator, biotin operon repressor / biotin---[acetyl-CoA-carboxylase] ligase: QG516_14900.
* Biotinyl-5'-AMP <=> Holo-[carboxylase]. Biotinyl-5'-AMP + Apo-[carboxylase] <=> AMP + Holo-[carboxylase] (R05145, EC 6.3.4.15). Catalysed by BirA family transcriptional regulator, biotin operon repressor / biotin---[acetyl-CoA-carboxylase] ligase: QG516_14900.
* Urea <=> HCO3-. Urea + 2 H2O <=> HCO3- + 2 Ammonia (R13420, EC 3.5.1.5). Catalysed by urease subunit alpha: ureC (QG516_26015); urease subunit beta: ureB (QG516_26010); urease subunit gamma: ureA (QG516_26005).
* HCO3- <=> CO2. HCO3- + H+ <=> CO2 + H2O (R10092, EC 4.2.1.1). Catalysed by carbonic anhydrase: can (QG516_17695).
* Starch <=> alpha-D-Glucose. Starch + H2O <=> D-Glucose + Starch (R01790, EC 3.2.1.3). Catalysed by glucan 1,4-alpha-glucosidase: QG516_01845.
* Starch <=> Dextrin. Starch <=> Dextrin + Maltose (R02112, EC 3.2.1.1). Catalysed by alpha-amylase: QG516_19720.
* Maltodextrin <=> Maltose. Maltodextrin + H2O <=> Maltose (R11262, EC 3.2.1.1). Catalysed by alpha-amylase: QG516_19720.
* Maltose <=> D-Glucose. Maltose + H2O <=> 2 D-Glucose (R00028, EC 3.2.1.20). Catalysed by alpha-glucosidase: QG516_10175.
* Maltose <=> D-Glucose. Maltose + Orthophosphate <=> D-Glucose + beta-D-Glucose 1-phosphate (R01555, EC 2.4.1.8). Catalysed by maltose phosphorylase: QG516_17360.
* Tetrahydrobiopterin <=> 4a-Hydroxytetrahydrobiopterin. L-Phenylalanine + Tetrahydrobiopterin + Oxygen <=> L-Tyrosine + 4a-Hydroxytetrahydrobiopterin (R07211, EC 1.14.16.1). Catalysed by phenylalanine-4-hydroxylase: QG516_09960.
* Tetrahydrobiopterin <=> 7,8-Dihydrobiopterin. Tetrahydrobiopterin + NADP+ <=> 7,8-Dihydrobiopterin + NADPH + H+ (R11765, EC 1.5.1.3). Catalysed by dihydrofolate reductase: QG516_20190.
* O-Acetyl-L-serine <=> S-Sulfo-L-cysteine. O-Acetyl-L-serine + Thiosulfate <=> S-Sulfo-L-cysteine + Acetate (R03132, EC 2.5.1.144). Catalysed by S-sulfo-L-cysteine synthase (O-acetyl-L-serine-dependent): cysM (QG516_23035).
* Naringenin 7-O-beta-D-glucoside <=> Naringin. Naringin + H2O <=> Naringenin 7-O-beta-D-glucoside + beta-L-Rhamnose (R13064, EC 3.2.1.40). Catalysed by alpha-L-rhamnosidase: QG516_19145, QG516_19520.
* Naringenin <=> Naringenin 7-O-beta-D-glucoside. Naringenin 7-O-beta-D-glucoside + H2O <=> Naringenin + beta-D-Glucose (R13081, EC 3.2.1.21). Catalysed by beta-glucosidase: bglX, QG516_17920, QG516_19050, QG516_21825; beta-glucosidase: QG516_17750.
* N-Acetylneuraminate <=> N-Acetyl-D-mannosamine. N-Acetylneuraminate <=> N-Acetyl-D-mannosamine + Pyruvate (R01811, EC 4.1.3.3). Catalysed by N-acetylneuraminate lyase: QG516_01250, QG516_02910.
* (S)-4-Hydroxymandelonitrile <=> Dhurrin. Dhurrin + H2O <=> (S)-4-Hydroxymandelonitrile + beta-D-Glucose (R10035, EC 3.2.1.21). Catalysed by beta-glucosidase: bglX, QG516_17920, QG516_19050, QG516_21825; beta-glucosidase: QG516_17750.
* 3-Dehydrosphinganine <=> Oxidized ceramide. 3-Dehydrosphinganine + Acyl-CoA <=> Oxidized ceramide + CoA (R13552, EC 2.3.1.-). Catalysed by bacterial ceramide synthase: QG516_01110.
* N-Acylsphingosine <=> Glucosylceramide. Glucosylceramide + H2O <=> D-Glucose + N-Acylsphingosine (R01498, EC 3.2.1.45). Catalysed by glucosylceramidase: QG516_17915.
* Galactosylceramide <=> GM4. Galactosylceramide + N-Acetylneuraminate <=> GM4 + H2O (R04018, EC 3.2.1.18). Catalysed by sialidase-1: QG516_01235, QG516_04100.
* Reduced FMN <=> Prenylated FMNH2. Dimethylallyl phosphate + Reduced FMN <=> Prenylated FMNH2 + Orthophosphate (R11225, EC 2.5.1.129). Catalysed by flavin prenyltransferase: QG516_08135.
* S-(Hydroxymethyl)glutathione <=> S-Formylglutathione. S-(Hydroxymethyl)glutathione + NAD+ <=> S-Formylglutathione + NADH + H+ (R06983, EC 1.1.1.284). Catalysed by S-(hydroxymethyl)glutathione dehydrogenase / alcohol dehydrogenase: QG516_03225.
* (GalNAc)2 (GlcA)1 (S)2 <=> DWA-2. G12336 + H2O <=> DWA-2 + N-Acetylgalactosamine 4-sulfate (R07825, EC 3.2.1.35). Catalysed by hyaluronoglucosaminidase: QG516_13770.
* Molybdoenzyme molybdenum cofactor <=> Cytidylyl molybdenum cofactor. Molybdoenzyme molybdenum cofactor + CTP <=> Cytidylyl molybdenum cofactor + Diphosphate (R11582, EC 2.7.7.76). Catalysed by molybdenum cofactor cytidylyltransferase: QG516_25510.
* 5-Oxoproline <=> L-Glutamate. ATP + 5-Oxoproline + 2 H2O <=> ADP + Orthophosphate + L-Glutamate (R00251, EC 3.5.2.9). Catalysed by 5-oxoprolinase (ATP-hydrolysing) subunit A: QG516_08315.
* Propanoate <=> Propanoyl-CoA. ATP + Propanoate + CoA <=> AMP + Diphosphate + Propanoyl-CoA (R00925, EC 6.2.1.1). Catalysed by acetyl-CoA synthetase: acs.
* Propanoate <=> Propanoyl phosphate. ATP + Propanoate <=> ADP + Propanoyl phosphate (R01353, EC 2.7.2.1). Catalysed by acetate kinase: QG516_25390.
* D-Tagatose 6-phosphate <=> D-Tagatose 1,6-bisphosphate. D-Tagatose 6-phosphate + ATP <=> D-Tagatose 1,6-bisphosphate + ADP (R03236, EC 2.7.1.11). Catalysed by 6-phosphofructokinase 1: pfkA; 6-phosphofructokinase 2: QG516_25375.
* D-Tagatose 6-phosphate <=> D-Tagatose 1,6-bisphosphate. CTP + D-Tagatose 6-phosphate <=> CDP + D-Tagatose 1,6-bisphosphate (R03237, EC 2.7.1.11). Catalysed by 6-phosphofructokinase 1: pfkA; 6-phosphofructokinase 2: QG516_25375.
* D-Tagatose 6-phosphate <=> D-Tagatose 1,6-bisphosphate. UTP + D-Tagatose 6-phosphate <=> UDP + D-Tagatose 1,6-bisphosphate (R03238, EC 2.7.1.11). Catalysed by 6-phosphofructokinase 1: pfkA; 6-phosphofructokinase 2: QG516_25375.
* D-Tagatose 6-phosphate <=> D-Tagatose 1,6-bisphosphate. ITP + D-Tagatose 6-phosphate <=> IDP + D-Tagatose 1,6-bisphosphate (R03239, EC 2.7.1.11). Catalysed by 6-phosphofructokinase 1: pfkA; 6-phosphofructokinase 2: QG516_25375.
* myo-Inositol 4-phosphate <=> myo-Inositol. myo-Inositol 4-phosphate + H2O <=> myo-Inositol + Orthophosphate (R01186, EC 3.1.3.25). Catalysed by myo-inositol-1(or 4)-monophosphatase: QG516_08120.
* Agmatine <=> N-Carbamoylputrescine. Agmatine + H2O <=> N-Carbamoylputrescine + Ammonia (R01416, EC 3.5.3.12). Catalysed by agmatine deiminase: QG516_17850.
* N-Carbamoylputrescine <=> Putrescine. N-Carbamoylputrescine + H2O <=> Putrescine + CO2 + Ammonia (R01152, EC 3.5.1.53). Catalysed by N-carbamoylputrescine amidase: QG516_17845.
* 4-Aminobutyraldehyde <=> 4-Aminobutanoate. 4-Aminobutyraldehyde + NADP+ + H2O <=> 4-Aminobutanoate + NADPH + H+ (R01986, EC 1.2.1.3). Catalysed by aldehyde dehydrogenase (NAD+): QG516_14600, QG516_23180.
* 4-Aminobutyraldehyde <=> 4-Aminobutanoate. 4-Aminobutyraldehyde + NAD+ + H2O <=> 4-Aminobutanoate + NADH + H+ (R02549, EC 1.2.1.3). Catalysed by aldehyde dehydrogenase (NAD+): QG516_14600, QG516_23180.
* 3,4-Dihydroxymandelaldehyde <=> 3,4-Dihydroxyphenylethyleneglycol. 3,4-Dihydroxyphenylethyleneglycol + NAD+ <=> 3,4-Dihydroxymandelaldehyde + NADH + H+ (R04880, EC 1.1.1.1). Catalysed by S-(hydroxymethyl)glutathione dehydrogenase / alcohol dehydrogenase: QG516_03225; alcohol dehydrogenase, propanol-preferring: adhP.
* L-Glutamate 5-semialdehyde <=> L-Glutamate. L-Glutamate 5-semialdehyde + NAD+ + H2O <=> L-Glutamate + NADH + H+ (R00245, EC 1.2.1.88). Catalysed by 1-pyrroline-5-carboxylate dehydrogenase: pruA.
* 3'-Phosphoadenylyl sulfate <=> Adenylyl sulfate. 3'-Phosphoadenylyl sulfate + H2O <=> Adenylyl sulfate + Orthophosphate (R00508, EC 3.1.3.7). Catalysed by bifunctional oligoribonuclease and PAP phosphatase NrnA: QG516_17230.
* Lactose <=> alpha-D-Glucose + D-Galactose. Lactose + H2O <=> alpha-D-Glucose + D-Galactose (R01678, EC 3.2.1.23). Catalysed by beta-galactosidase: galB (QG516_00450), QG516_02075, QG516_06670, QG516_07600, QG516_16675, QG516_18185, QG516_19940.
* Raffinose <=> Sucrose. Raffinose + H2O <=> D-Galactose + Sucrose (R01103, EC 3.2.1.22). Catalysed by alpha-galactosidase: QG516_00305, QG516_04375.
* Melibiose <=> D-Glucose. Melibiose + H2O <=> D-Galactose + D-Glucose (R01101, EC 3.2.1.22). Catalysed by alpha-galactosidase: QG516_00305, QG516_04375.
* D-Gal alpha 1->6D-Gal alpha 1->6D-Glucose <=> D-Galactose. D-Gal alpha 1->6D-Gal alpha 1->6D-Glucose + H2O <=> D-Galactose + Melibiose (R05549, EC 3.2.1.22). Catalysed by alpha-galactosidase: QG516_00305, QG516_04375.
* Raffinose <=> Stachyose. Stachyose + H2O <=> Raffinose + D-Galactose (R03634, EC 3.2.1.22). Catalysed by alpha-galactosidase: QG516_00305, QG516_04375.
* sn-Glycerol 3-phosphate <=> Glycerone phosphate. sn-Glycerol 3-phosphate + NAD+ <=> Glycerone phosphate + NADH + H+ (R00842, EC 1.1.1.94). Catalysed by glycerol-3-phosphate dehydrogenase (NAD(P)+): QG516_17775.
* sn-Glycerol 3-phosphate <=> Glycerone phosphate. sn-Glycerol 3-phosphate + NADP+ <=> Glycerone phosphate + NADPH + H+ (R00844, EC 1.1.1.94). Catalysed by glycerol-3-phosphate dehydrogenase (NAD(P)+): QG516_17775.
* sn-Glycerol 3-phosphate <=> Glycerol. ATP + Glycerol <=> ADP + sn-Glycerol 3-phosphate (R00847, EC 2.7.1.30). Catalysed by glycerol kinase: glpK (QG516_25855).
* sn-Glycerol 3-phosphate <=> Glycerone phosphate. sn-Glycerol 3-phosphate + FAD <=> Glycerone phosphate + FADH2 (R00848, EC 1.1.5.3). Catalysed by glycerol-3-phosphate dehydrogenase: QG516_25850.
* sn-Glycerol 3-phosphate <=> 1-Acyl-sn-glycerol 3-phosphate. Acyl phosphate + sn-Glycerol 3-phosphate <=> 1-Acyl-sn-glycerol 3-phosphate + Orthophosphate (R12241, EC 2.3.1.275). Catalysed by acyl phosphate:glycerol-3-phosphate acyltransferase: plsY (QG516_19420).
* 1,2-Diacyl-sn-glycerol <=> Phosphatidate. ATP + 1,2-Diacyl-sn-glycerol <=> ADP + Phosphatidate (R02240, EC 2.7.1.107). Catalysed by diacylglycerol kinase (ATP): QG516_11180, QG516_16965.
